One subsystem of AGORA2 Moraxella catarrhalis 7169, a genome-scale metabolic model of Moraxella catarrhalis 7169, version 2.01: 12 reactions and 10 genes.
Reactions are grouped by the subsystem they have in other AGORA2 strains.

1. acyl-carrier protein synthase, EC 2.7.8.7
   apoprotein + Coenzyme A -> acyl carrier protein + proton + adenosine 3,5-bismonophosphate(4-)  (cytoplasm)

2. ATP:Pantothenate 4-Phosphotransferase, EC 2.7.1.33
   ATP + pantetheine <-> ADP + proton + Pantetheine 4-phosphate  (cytoplasm)
   Genes: 857581.3.572_9.peg

3. Phosphopantetheine Adenylyltransferase (Ec 2.7.7.3)
   ATP + proton + Pantetheine 4-phosphate -> Dephospho-CoA + Diphosphate  (cytoplasm)
   Genes: 857581.3.1961_15.peg

4. Dephospho Coenzyme A Kinase, EC 2.7.1.24
   ATP + Dephospho-CoA -> ADP + Coenzyme A + proton  (cytoplasm)
   Genes: 857581.3.412_12.peg

5. 2 dehydropantoate formaldehyde lyase 3 methyl 2 oxobutanoate forming
   2-Dehydropantoate <-> 3-methyl-2-oxobutanoate + formaldehyde  (cytoplasm)
   Genes: E9G_RS04200

6. 3-methyl-2-oxobutanoate hydroxymethyltransferase, EC 2.1.2.11
   3-methyl-2-oxobutanoate + Water + 5,10-Methylenetetrahydrofolate -> 2-Dehydropantoate + 5,6,7,8-Tetrahydrofolate  (cytoplasm)
   Genes: 857581.3.1844.peg

7. 2 dehydropantoate 2 reductase, EC 1.1.1.169
   2-Dehydropantoate + proton + Nicotinamide adenine dinucleotide phosphate - reduced <-> Nicotinamide adenine dinucleotide phosphate + (R)-Pantoate  (cytoplasm)
   Genes: E9G_RS00610 or ilvC [WP_003656936.1]

8. pantothenate synthase, EC 6.3.2.1
   beta-alanine + ATP + (R)-Pantoate -> AMP + proton + (R)-Pantothenate + Diphosphate  (cytoplasm)
   Genes: 857581.3.1845.peg

9. Pantothenate Kinase, EC 2.7.1.33
   ATP + (R)-Pantothenate -> D-4-Phosphopantothenate + ADP + proton  (cytoplasm)
   Genes: 857581.3.572_9.peg

10. Phosphopantothenate-Cysteine Ligase, EC 6.3.2.-, 6.3.2.5
   D-4-Phosphopantothenate + ATP + L-cysteine -> N-((R)-4-Phosphopantothenoyl)-L-cysteine + AMP + proton + Diphosphate  (cytoplasm)
   Genes: E9G_RS08000

11. Phosphopantothenoylcysteine Decarboxylase, EC 4.1.1.36
   N-((R)-4-Phosphopantothenoyl)-L-cysteine + proton -> Carbon dioxide + Pantetheine 4-phosphate  (cytoplasm)
   Genes: 857581.3.1758.peg

12. (R)-4-Phosphopantothenate:L-Cysteine Ligase Ec:6.3.2.5
   D-4-Phosphopantothenate + CTP + L-cysteine -> N-((R)-4-Phosphopantothenoyl)-L-cysteine + CMP + proton + Diphosphate  (cytoplasm)
   Genes: 857581.3.1758.peg

Genes: E9G_RS04200, 857581.3.412_12.peg, E9G_RS00610, ilvC, 857581.3.1844.peg, 857581.3.1845.peg, 857581.3.572_9.peg, 857581.3.1758.peg, E9G_RS08000, 857581.3.1961_15.peg

Subsystem: CoA synthesis